Generic genome-scale metabolic model of Homo sapiens (lalith747/se23ucab012-imat-metabolic-pipeline): Fatty acid elongation (even-chain)
Organism: Homo sapiens
20 reactions and 15 genes.

reaction | equation | compartment | EC | gene rule | PMID
very-long-chain 3-oxoacyl-CoA synthase (malonyl-CoA) | H+ + malonyl-CoA + palmitoyl-CoA => 3-oxooctadecanoyl-CoA + CO2 + CoA | cytosol | 2.3.1.199 | ELOVL5 or ELOVL1 or ELOVL4 or ELOVL3 or ELOVL7 or ELOVL6 or ELOVL2 | 16564093, 19505953, 17583696, 12032166, 11567032
3-hydroxyoctadecanoyl-CoA:NADP+ oxidoreductase | 3-oxooctadecanoyl-CoA + H+ + NADPH => 3-hydroxyoctadecanoyl-CoA + NADP+ | cytosol | 1.1.1.330 | HSD17B12 | 10479480, 12482854
very-long-chain (3R)-3-hydroxyacyl-CoA dehydratase (3-hydroxyoctadecanoyl-CoA) | 3-hydroxyoctadecanoyl-CoA => (2E)-octadecenoyl-CoA + H2O | cytosol | 4.2.1.134 | HACD3 or HIGD2A or HACD1 or HACD4 or HACD2 | 16564093, 4379659
octadecanoyl-CoA:NADP+ trans-2-oxidoreductase | (2E)-octadecenoyl-CoA + H+ + NADPH => NADP+ + stearoyl-CoA | cytosol | 1.3.1.93 | TECR or TECRL | 12482854, 10479480
very-long-chain 3-oxoacyl-CoA synthase (malonyl-CoA) | H+ + malonyl-CoA + stearoyl-CoA => 3-oxoeicosanoyl-CoA + CO2 + CoA | cytosol | 2.3.1.199 | ELOVL5 or ELOVL1 or ELOVL4 or ELOVL3 or ELOVL7 or ELOVL6 or ELOVL2 | 10479480
hydroxysteroid 17-beta dehydrogenase (3-oxoeicosanoyl-CoA) | 3-oxoeicosanoyl-CoA + H+ + NADPH => 3-hydroxyeicosanoyl-CoA + NADP+ | cytosol | 1.1.1.330 | HSD17B12 | 10479480
very-long-chain (3R)-3-hydroxyacyl-CoA dehydratase (3-hydroxyeicosanoyl-CoA) | 3-hydroxyeicosanoyl-CoA => (2E)-eicosenoyl-CoA + H2O | cytosol | 4.2.1.134 | HACD3 or HIGD2A or HACD1 or HACD4 or HACD2 | 10479480
very-long-chain enoyl-CoA reductase ((2E)-eicosenoyl-CoA) | (2E)-eicosenoyl-CoA + H+ + NADPH => eicosanoyl-CoA + NADP+ | cytosol | 1.3.1.93 | TECR or TECRL | 10479480
very-long-chain 3-oxoacyl-CoA synthase (eicosanoyl-CoA) | eicosanoyl-CoA + H+ + malonyl-CoA => 3-oxodocosanoyl-CoA + CO2 + CoA | cytosol | 2.3.1.199 | ELOVL5 or ELOVL1 or ELOVL4 or ELOVL3 or ELOVL7 or ELOVL6 or ELOVL2 | 10479480, 19826053
hydroxysteroid 17-beta dehydrogenase (3-oxodocosanoyl-CoA) | 3-oxodocosanoyl-CoA + H+ + NADPH => 3-hydroxydocosanoyl-CoA + NADP+ | cytosol | 1.1.1.330 | HSD17B12 | 10479480
very-long-chain (3R)-3-hydroxyacyl-CoA dehydratase (3-hydroxydocosanoyl-CoA) | 3-hydroxydocosanoyl-CoA => (2E)-docosenoyl-CoA + H2O | cytosol | 4.2.1.134 | HACD3 or HIGD2A or HACD1 or HACD4 or HACD2 | 10479480
very-long-chain enoyl-CoA reductase ((2E)-docosenoyl-CoA) | (2E)-docosenoyl-CoA + H+ + NADPH => docosanoyl-CoA + NADP+ | cytosol | 1.3.1.93 | TECR or TECRL | 10479480
very-long-chain 3-oxoacyl-CoA synthase (docosanoyl-CoA) | docosanoyl-CoA + H+ + malonyl-CoA => 3-oxotetracosanoyl-CoA + CO2 + CoA | cytosol | 2.3.1.199 | ELOVL5 or ELOVL1 or ELOVL4 or ELOVL3 or ELOVL7 or ELOVL6 or ELOVL2 | 10479480
hydroxysteroid 17-beta dehydrogenase (3-oxotetracosanoyl-CoA) | 3-oxotetracosanoyl-CoA + H+ + NADPH => 3-hydroxytetracosanoyl-CoA + NADP+ | cytosol | 1.1.1.330 | HSD17B12 | 10479480
very-long-chain (3R)-3-hydroxyacyl-CoA dehydratase (3-hydroxytetracosanoyl-CoA) | 3-hydroxytetracosanoyl-CoA => (2E)-tetracosenoyl-CoA + H2O | cytosol | 4.2.1.134 | HACD3 or HIGD2A or HACD1 or HACD4 or HACD2 | 10479480
very-long-chain enoyl-CoA reductase ((2E)-tetracosenoyl-CoA) | (2E)-tetracosenoyl-CoA + H+ + NADPH => NADP+ + tetracosanoyl-CoA | cytosol | 1.3.1.93 | TECR or TECRL | 10479480
very-long-chain 3-oxoacyl-CoA synthase (malonyl-CoA) | H+ + malonyl-CoA + tetracosanoyl-CoA => 3-oxohexacosanoyl-CoA + CO2 + CoA | cytosol | 2.3.1.199 | ELOVL5 or ELOVL1 or ELOVL4 or ELOVL3 or ELOVL7 or ELOVL6 or ELOVL2 | 18728184, 16036915
hydroxysteroid 17-beta dehydrogenase (3-oxohexacosanoyl-CoA) | 3-oxohexacosanoyl-CoA + H+ + NADPH => 3-hydroxyhexacosanoyl-CoA + NADP+ | cytosol | 1.1.1.330 | HSD17B12 | -
very-long-chain (3R)-3-hydroxyacyl-CoA dehydratase (3-hydroxyhexacosanoyl-CoA) | 3-hydroxyhexacosanoyl-CoA => (2E)-hexacosenoyl-CoA + H2O | cytosol | 4.2.1.134 | HACD3 or HIGD2A or HACD1 or HACD4 or HACD2 | -
very-long-chain enoyl-CoA reductase ((2E)-hexacosenoyl-CoA) | (2E)-hexacosenoyl-CoA + H+ + NADPH => hexacosanoyl-CoA + NADP+ | cytosol | 1.3.1.93 | TECR or TECRL | -

Genes: ELOVL5, ELOVL1, ELOVL4, ELOVL3, ELOVL7, ELOVL6, ELOVL2, HSD17B12, HACD3, HIGD2A, HACD1, HACD4, HACD2, TECR, TECRL